Starch and sucrose metabolism in Gardnerella vaginalis
Subsystem of 2702.179 (emmamglass/bacterialvaginosis_interactions), a genome-scale metabolic model of Gardnerella vaginalis. It holds 9 reactions and 15 genes.
The model file names no subsystems; reactions are grouped by the subsystem or pathway that their identifiers have in BiGG, VMH, KEGG or MetaCyc, so a group may be only a fragment of its pathway.
Identifiers like gva:HMPREF0424_1294 are KEGG genes, often of other species, which seem to stand in for this genome's matching genes.

reaction | equation | compartment | EC | gene rule | PMID
Maltose alpha-D-glucosylmutase | Maltose ⇌ TRHL | cytosol | 5.4.99.16 | gva:HMPREF0424_1294 | -
Isomaltose 6-alpha-D-glucanohydrolase | Brachiose + H2O ⇌ beta-D-Glucose + ALPHA-D-GLUCOSE | cytosol | 3.2.1.10 | gva:HMPREF0424_1332 | -
Cellobiose Glucohydrolase | CELB + H2O ⇌ 2 beta-D-Glucose | cytosol | 3.2.1.21 | now:GBF35_11770 or noa:BKM31_32915 | -
maltose glucohydrolase | H2O + Maltose ⇌ 2 ALPHA-D-GLUCOSE | cytosol | 3.2.1.20 | gwc:GWCH70_0704 | -
R06088 | H2O + Sucrose ⇌ FRUCTOSE + ALPHA-D-GLUCOSE | cytosol | 3.2.1.20, 3.2.1.26, 3.2.1.48 | gwc:GWCH70_0704 | -
Hexokinase | ATP + FRUCTOSE ⇌ ADP + H+ + 6-O-phosphonato-beta-D-fructofuranose | cytosol | 2.7.1.1, 2.7.1.4 | gva:HMPREF0424_0462 | -
1,4-alpha-D-Glucan:orthophosphate alpha-D-glucosyltransferase | Amylose + Glucose-1-phosphate ⇌ Phosphate + Starch | cytosol | 2.4.1.1 | gva:HMPREF0424_1298 or gvh:HMPREF9231_0306 or gva:HMPREF0424_1299 or gva:HMPREF0424_0251 or gvg:HMPREF0421_21227 or gva:HMPREF0424_0023 or gva:HMPREF0424_0610 | -
D-Glucoside glucohydrolase | D-Glucoside + H2O ⇌ ROH + D-Glucose | cytosol | 3.2.1.21 | now:GBF35_11770 or noa:BKM31_32915 | -
beta-D-Glucose 1-phosphate 1,6-phosphomutase | beta-D-Glucose 1-phosphate ⇌ beta-D-Glucose 6-phosphate | cytosol | 5.4.2.6 | osp:Odosp_1467 or ten:LPB136_00685 | -